One subsystem of AGORA2 Campylobacter jejuni subsp jejuni LMG 23269, a genome-scale metabolic model of Campylobacter jejuni subsp jejuni LMG 23269, version 2.01: 10 reactions and 14 genes.

- 5-amino-1-(5-phospho-D-ribosyl)imidazole + H2O → 4-Amino-5-hydroxymethyl-2-methylpyrimidine + glycolaldehyde + 0.5 O2 + phosphate in the cytosol. 4-amino-5-hydroxymethyl-2-methylpyrimidine synthetase, encoded by CJE114_RS08165. MetaNetX MNXR80464.
- 4-Amino-5-hydroxymethyl-2-methylpyrimidine + ATP → 4-Amino-2-methyl-5-phosphomethylpyrimidine + ADP + H+ in the cytosol. hydroxymethylpyrimidine kinase (ATP) (EC 2.7.1.49), encoded by CJE114_RS06075. MetaNetX MNXR2985.
- 4-Amino-2-methyl-5-phosphomethylpyrimidine + ATP → 2-Methyl-4-amino-5-hydroxymethylpyrimidine diphosphate + ADP in the cytosol. phosphomethylpyrimidine kinase (EC 2.7.4.7), encoded by 889244.3.490_18.peg. MetaNetX MNXR69768.
- 2-Methyl-4-amino-5-hydroxymethylpyrimidine diphosphate + 4-Methyl-5-(2-phosphoethyl)-thiazole + H+ → Diphosphate + Thiamin monophosphate in the cytosol. thiamine-phosphate diphosphorylase (EC 2.5.1.3), encoded by CJE114_RS06070. MetaNetX MNXR55960.
- ATP + Thiamin monophosphate → ADP + Thiamine diphosphate in the cytosol. thiamine-phosphate kinase (EC 2.7.4.16), encoded by CJE114_RS04600 or WP_002876054.1.
- 2-Methyl-4-amino-5-hydroxymethylpyrimidine diphosphate + 4-Methyl-5-[2-(phosphonooxy)ethyl]-1,3-thiazole-2-carboxylate + 2 H+ ⇌ CO2 + Diphosphate + Thiamin monophosphate in the cytosol. Thiamine-phosphate diphosphorylase, encoded by 889244.3.491_5.peg or 889244.3.527_5.peg.
- 5-amino-1-(5-phospho-D-ribosyl)imidazole + H2O + NAD+ → 4-Amino-2-methyl-5-phosphomethylpyrimidine + 2 Formate + 3 H+ + NADH in the cytosol. 4-amino-2-methyl-5-phosphomethylpyrimidine synthetase, no gene assigned. MetaNetX MNXR68362.
- 5-amino-1-(5-phospho-D-ribosyl)imidazole + S-Adenosyl-L-methionine → 4-Amino-2-methyl-5-phosphomethylpyrimidine + carbon monoxide + 5-Deoxyadenosine + Formate + 2 H+ + L-methionine in the cytosol. 4-amino-2-methyl-5-phosphomethylpyrimidine synthetase, encoded by 889244.3.68_16.peg.
- 1-deoxy-D-xylulose 5-phosphate + Iminoglycine + Thiocarboxy-[ThiS protein] ⇌ 2-[(2R,5Z)-2-Carboxy-4-methylthiazol-5(2H)-ylidene]ethyl phosphate + 2 H2O + H+ + [ThiS protein] in the cytosol. Thiazole synthase, encoded by 889244.3.525.peg.
- ATP + L-cysteine + 1-deoxy-D-xylulose 5-phosphate + L-tyrosine → 4-Hydroxy-benzyl alcohol + 4-Methyl-5-(2-phosphoethyl)-thiazole + L-alanine + AMP + CO2 + H2O + H+ + Diphosphate in the cytosol. thiazole phosphate synthesis, encoded by CJE114_RS05895 and unknown gene and CJE114_RS05905 and unknown gene and CJE114_RS06490 and CJE114_RS05900. MetaNetX MNXR69971.

Genes: CJE114_RS08165, 889244.3.68_16.peg, 889244.3.525.peg, CJE114_RS06075, 889244.3.490_18.peg, CJE114_RS05895, CJE114_RS05905, CJE114_RS06490, CJE114_RS05900, CJE114_RS04600, WP_002876054.1, CJE114_RS06070, 889244.3.491_5.peg, 889244.3.527_5.peg

Subsystem: Thiamine metabolism